One subsystem of MAG1 (Sahak212/metabolic_models), a genome-scale metabolic model of an organism or community that the file does not name: 3 reactions.

reaction | equation | compartment | EC | gene rule | PMID
5,6-Dihydrouracil:NADP+ oxidoreductase | NADP + Hydrouracil <=> H+ + NADPH + Uracil | cytosol | 1.3.1.2 | - | -
5,6-Dihydrothymine:NADP+ oxidoreductase | NADP + Dihydrothymine <=> H+ + NADPH + Thymine | cytosol | 1.3.1.2 | - | -
5,6-dihydro-5-fluorouracil:NADP+ 5-oxidoreductase | H+ + NADPH + 5-FU <=> NADP + 5-Fluorodihydrouracil | cytosol | 1.3.1.2 | - | -

Subsystem: thymine degradation